Model Exported from COBRA Toolbox (pwendering/COMMIT), a genome-scale metabolic model of an organism or community that the file does not name: subsystems with one or two reactions
The model file names no subsystems; reactions are grouped by the subsystem or pathway that their identifiers have in BiGG, VMH, KEGG or MetaCyc, so a group may be only a fragment of its pathway.

UDP-N-acetylmuramoyl-pentapeptide biosynthesis III (meso-diaminopimelate containing)
- UDP-N-acetyl-α-D-muramoyl-L-alanine + ATP + 2 L-Glutamate → H+ + ADP + Phosphate + UDP-N-acetyl-alpha-D-muramoyl-L-alanyl-L-glutamate in the cytosol. RXN-19251_c, encoded by Soil773|Soil773.peg.1809.
- H2O + ATP + UDP-N-acetyl-alpha-D-muramoyl-L-alanyl-L-glutamate → H+ + Diphosphate + AMP + UDP-N-acetyl-α-D-muramoyl-L-alanyl-D-glutamate in the cytosol. RXN-19252_c, encoded by Soil773|Soil773.peg.922.

hydrogen sulfide biosynthesis II (mammalian)
- H2O + L-Cysteine → L-Serine + hydrogen sulfide in the cytosol. L-Serine hydro-lyase (adding homocysteine), encoded by Soil773|Soil773.peg.2698.

Fluorobenzoate degradation
- 2 N-Acetyl-D-glucosamine + ATP → H+ + N-Acetyl-alpha-D-glucosamine 1-phosphate + ADP in the cytosol. 5-keto-D-fructose reductase (NADP+), encoded by Soil773|Soil773.peg.1553.

anhydromuropeptides recycling II
- N-Acetylmuramate + ATP → H+ + ADP + N-acetyl-alpha-D-muramate 1-phosphate in the cytosol. RXN-18660_c, encoded by Soil773|Soil773.peg.1553.
- H+ + 2 UDP + N-acetyl-alpha-D-muramate 1-phosphate → UDP-N-acetyl-α-D-muramate + Phosphate in the cytosol. RXN-18661_c, encoded by Soil773|Soil773.peg.1554.

Butanoate metabolism
- CoA + ATP + Butyrate → Diphosphate + AMP + Butanoyl-CoA in the cytosol. Butanoate:CoA ligase (AMP-forming), encoded by Soil773|Soil773.peg.2510.

ectoine degradation
- H2O + L-Aspartate 4-semialdehyde + NAD+ → 2 H+ + NADH + L-Aspartate in the cytosol. L-Aspartate-4-semialdehyde:NAD+ oxidoreductase, encoded by Soil773|Soil773.peg.936.